KBase model GCF_000011245.1: Reactions with no subsystem (part 2 of 2)
Organism: Oceanobacillus iheyensis HTE831
231 reactions and 205 genes.

- NADPH + H+ + 12-methyl-3-oxo-tetra-decanoyl-ACP <-> NADP + 12-methyl-3-hydroxy-tetra-decanoyl-ACP in the cytosol. 12-methyl-3-oxo-tetra-decanoyl-ACP:NADP+ oxidoreductase (EC 1.1.1.0), encoded by OB_RS16855 and OB_RS14265 and OB_RS16710 and OB_RS07900 and OB_RS16875 and OB_RS01870 and OB_RS05510 and OB_RS03670 and OB_RS13890.
- 12-methyl-3-hydroxy-tetra-decanoyl-ACP -> H2O + 12-methyl-trans-tetra-dec-2-enoyl-ACP in the cytosol. 12-methyl-3-hydroxy-tetra-decanoyl-ACP hydro-lyase (EC 4.2.1.0), no gene assigned.
- NADH + H+ + 12-methyl-trans-tetra-dec-2-enoyl-ACP -> NAD + 12-methyl-tetra-decanoyl-ACP in the cytosol. 12-methyl-trans-tetra-dec-2-enoyl-ACP:NAD+ oxidoreductase (A-specific) (EC 1.3.1.0), encoded by OB_RS01310.
- Malonyl-acyl-carrierprotein- + 12-methyl-tetra-decanoyl-ACP -> CO2 + ACP + 14-methyl-3-oxo-hexa-decanoyl-ACP in the cytosol. 12-methyl-tetra-decanoyl-ACP:malonyl-[acyl-carrier-protein] C-acyltransferase (decarboxylating) (EC 2.3.1.0), encoded by OB_RS06320 and OB_RS06325.
- NADPH + H+ + 14-methyl-3-oxo-hexa-decanoyl-ACP <-> NADP + 14-methyl-3-hydroxy-hexa-decanoyl-ACP in the cytosol. 14-methyl-3-oxo-hexa-decanoyl-ACP:NADP+ oxidoreductase (EC 1.1.1.0), encoded by OB_RS16855 and OB_RS14265 and OB_RS16710 and OB_RS07900 and OB_RS16875 and OB_RS01870 and OB_RS05510 and OB_RS03670 and OB_RS13890.
- 14-methyl-3-hydroxy-hexa-decanoyl-ACP -> H2O + 14-methyl-trans-hexa-dec-2-enoyl-ACP in the cytosol. 14-methyl-3-hydroxy-hexa-decanoyl-ACP hydro-lyase (EC 4.2.1.0), no gene assigned.
- NADH + H+ + 14-methyl-trans-hexa-dec-2-enoyl-ACP -> NAD + 14-methyl-hexa-decanoyl-ACP in the cytosol. 14-methyl-trans-hexa-dec-2-enoyl-ACP:NAD+ oxidoreductase (A-specific) (EC 1.3.1.0), encoded by OB_RS01310.
- Citrate <-> Isocitrate in the cytosol. citrate hydroxymutase (EC 4.2.1.3), encoded by OB_RS08685. KEGG R01324.
- -> DNA replication in the cytosol. DNA replication, encoded by OB_RS09225 and OB_RS09405 and OB_RS08010 and OB_RS07805 and OB_RS17710 and OB_RS10030 and OB_RS00010 and OB_RS08745 and OB_RS00035 and OB_RS11090 and OB_RS00205 and OB_RS00040 and OB_RS07920 and OB_RS11195 and OB_RS10190 and OB_RS00155 and OB_RS04100 and OB_RS08740 and OB_RS09410 and OB_RS04095 and OB_RS00015.
- H2O + gly-asp-L <-> Glycine + L-Aspartate in the cytosol. aminopeptidase (EC 3.4.13.18), encoded by (OB_RS17300 and OB_RS05910) or OB_RS09750.
- H2O + Gly-Phe <-> Glycine + L-Phenylalanine in the cytosol. Gly-Phe aminopeptidase (EC 3.4.11.2), encoded by (OB_RS17300 and OB_RS05910) or OB_RS09750.
- H2O + L-alanylglycine <-> Glycine + L-Alanine in the cytosol. aminopeptidase (EC 3.4.13.18), encoded by (OB_RS17300 and OB_RS05910) or OB_RS09750.
- H2O + Gly-Tyr <-> Glycine + L-Tyrosine in the cytosol. Gly-Try aminopeptidase (EC 3.4.11.2), encoded by (OB_RS17300 and OB_RS05910) or OB_RS09750.
- H2O + Gly-Gln <-> Glycine + L-Glutamine in the cytosol. aminopeptidase (EC 3.4.13.18), encoded by (OB_RS17300 and OB_RS05910) or OB_RS09750.
- H2O + Gly-Cys <-> Glycine + L-Cysteine in the cytosol. Gly-Cys aminopeptidase (EC 3.4.11.2), encoded by (OB_RS17300 and OB_RS05910) or OB_RS09750.
- H2O + gly-glu-L <-> L-Glutamate + Glycine in the cytosol. methionyl aminopeptidase, encoded by (OB_RS17300 and OB_RS05910) or OB_RS09750.
- ATP + L-Glutamate + 10-Formyltetrahydrofolate -> ADP + Phosphate + H+ + 10-Formyl-THF-L-glutamate in the cytosol. 10-Formyltetrahydrofolate:L-glutamate ligase (ADP-forming) (EC 6.3.2.12, 6.3.2.17), encoded by OB_RS10590. KEGG R01654.
- H2O + ala-L-glu-L <-> L-Glutamate + L-Alanine in the cytosol. methionyl aminopeptidase, encoded by (OB_RS17300 and OB_RS05910) or OB_RS09750.
- 2-Oxoglutarate + 4-Hydroxy-L-glutamate <-> L-Glutamate + 4-Hydroxy-2-oxoglutarate in the cytosol. 4-Hydroxy-L-glutamate:2-oxoglutarate aminotransferase (EC 2.6.1.23), encoded by OB_RS09065. KEGG R03266.
- L-Glutamate + H+ + L-3-Cyanoalanine -> H2O + CO2 + gamma-Glutamyl-3-aminopropiononitrile in the cytosol. gamma-glutamyltranspeptidase family protein (EC 2.3.2.2), encoded by OB_RS06825 and OB_RS16645.
- H2O + ala-L-Thr-L <-> L-Alanine + L-Threonine in the cytosol. methionyl aminopeptidase, encoded by (OB_RS17300 and OB_RS05910) or OB_RS09750.
- H2O + Ala-Gln <-> L-Alanine + L-Glutamine in the cytosol. aminopeptidase (EC 3.4.13.18), encoded by (OB_RS17300 and OB_RS05910) or OB_RS09750.
- H2O + ala-L-asp-L <-> L-Alanine + L-Aspartate in the cytosol. aminopeptidase (EC 3.4.13.18), encoded by (OB_RS17300 and OB_RS05910) or OB_RS09750.
- H2O + Ala-His <-> L-Alanine + L-Histidine in the cytosol. aminopeptidase (EC 3.4.13.18), encoded by (OB_RS17300 and OB_RS05910) or OB_RS09750.
- H2O + H+ + met-L-ala-L <-> L-Alanine + L-Methionine in the cytosol. methionyl aminopeptidase, encoded by (OB_RS17300 and OB_RS05910) or OB_RS09750.
- H2O + Gly-Met <-> Glycine + L-Methionine in the cytosol. aminopeptidase (EC 3.4.13.18), encoded by (OB_RS17300 and OB_RS05910) or OB_RS09750.
- H2O + Gly-Leu <-> Glycine + L-Leucine in the cytosol. Gly-Leu aminopeptidase (EC 3.4.11.2), encoded by (OB_RS17300 and OB_RS05910) or OB_RS09750.
- H2O + gly-asn-L <-> Glycine + L-Asparagine in the cytosol. methionyl aminopeptidase, encoded by (OB_RS17300 and OB_RS05910) or OB_RS09750.
- NAD + TTP <-> NADP + H+ + dTDP in the cytosol. NAD kinase (dTTP) (EC 2.7.1.23), encoded by OB_RS06405.
- 24 UDP-N-acetylglucosamine + Palmitoyllipoteichoic acid (n=24), linked, unsubstituted <-> 24 UDP + Palmitoyllipoteichoic acid (n=24), linked, N-acetyl-D-glucosamine in the cytosol. palmitoyl-lipoteichoic acid synthesis (n=24), linked, N-acetylglucosamine substituted (EC 2.7.8.-), encoded by OB_RS14980 and OB_RS14855.
- H2O + gly-pro-L -> Glycine + L-Proline in the cytosol. methionyl aminopeptidase, encoded by (OB_RS17300 and OB_RS05910) or OB_RS09750.
- O2 + 2 2-Methylbutyryl-CoA -> 2 H2O + 2 Tiglyl-CoA in the cytosol. (S)-2-methylbutanoyl-CoA:oxygen 2,3-oxidoreductase (EC 1.3.99.2), encoded by OB_RS15355 and OB_RS04605 and OB_RS13650 and OB_RS03750 and OB_RS04360 and OB_RS15360 and OB_RS01705.
- ATP + CoA + fa4 -> PPi + AMP + fa4coa in the cytosol. FACOAL150(anteiso) (EC 6.2.1.3), encoded by OB_RS06190 and OB_RS10925 and OB_RS03660 and OB_RS05630 and OB_RS13665.
- 24 UDP-N-acetylglucosamine + Anteisopentadecanoyllipoteichoic acid (n=24), linked, unsubstituted <-> 24 UDP + Anteisopentadecanoyllipoteichoic acid (n=24), linked, N-acetyl-D-glucosamine in the cytosol. anteisopentadecanoyl-lipoteichoic acid synthesis (n=24), linked, N-acetylglucosamine substituted (EC 2.7.8.-), encoded by OB_RS14855 and OB_RS14980.
- ATP + H2CO3 + AIR -> ADP + Phosphate + H+ + 5'-Phosphoribosyl-4-carboxy-5-aminoimidazole in the cytosol. NCAIR synthetase and NCAIR mutase, encoded by OB_RS03995 and OB_RS04000.
- NADH + H+ + 14-methyl-trans-pentadec-2-enoyl-ACP -> NAD + 14-methyl-pentadecanoyl-ACP in the cytosol. 14-methyl-trans-pentadec-2-enoyl-ACP:NAD+ oxidoreductase (A-specific) (EC 1.3.1.0), encoded by OB_RS01310.
- Acetyl-CoA + Carboxybiotin-carboxyl-carrier protein -> Malonyl-CoA + Holo-[carboxylase] in the cytosol. Acetyl-CoA:carbon-dioxide ligase (ADP-forming) (EC 6.4.1.2), encoded by OB_RS11175 and OB_RS11180 and OB_RS09565. KEGG R04386.
- NADH + H+ + 10-methyl-trans-undec-2-enoyl-ACP -> NAD + 10-methyl-undecanoyl-ACP in the cytosol. 10-methyl-trans-undec-2-enoyl-ACP:NAD+ oxidoreductase (A-specific) (EC 1.3.1.0), encoded by OB_RS01310.
- Malonyl-acyl-carrierprotein- + 10-methyl-undecanoyl-ACP -> CO2 + ACP + 12-methyl-3-oxo-tridecanoyl-ACP in the cytosol. 10-methyl-undecanoyl-ACP:malonyl-[acyl-carrier-protein] C-acyltransferase (decarboxylating) (EC 2.3.1.0), encoded by OB_RS06320 and OB_RS06325.
- NADPH + H+ + 12-methyl-3-oxo-tridecanoyl-ACP <-> NADP + 12-methyl-3-hydroxy-tridecanoyl-ACP in the cytosol. 12-methyl-3-oxo-tridecanoyl-ACP:NADP+ oxidoreductase (EC 1.1.1.0), encoded by OB_RS16855 and OB_RS14265 and OB_RS16710 and OB_RS07900 and OB_RS16875 and OB_RS01870 and OB_RS05510 and OB_RS03670 and OB_RS13890.
- NADH + H+ + 6-methyl-trans-hept-2-enoyl-ACP -> NAD + 6-methyl-heptanoyl-ACP in the cytosol. 6-methyl-trans-hept-2-enoyl-ACP:NAD+ oxidoreductase (A-specific) (EC 1.3.1.0), encoded by OB_RS01310.
- Malonyl-acyl-carrierprotein- + 6-methyl-heptanoyl-ACP -> CO2 + ACP + 8-methyl-3-oxo-nonanoyl-ACP in the cytosol. 6-methyl-heptanoyl-ACP:malonyl-[acyl-carrier-protein] C-acyltransferase (decarboxylating) (EC 2.3.1.0), encoded by OB_RS06320 and OB_RS06325.
- NADPH + H+ + 8-methyl-3-oxo-nonanoyl-ACP <-> NADP + 8-methyl-3-hydroxy-nonanoyl-ACP in the cytosol. 8-methyl-3-oxo-nonanoyl-ACP:NADP+ oxidoreductase (EC 1.1.1.0), encoded by OB_RS16855 and OB_RS14265 and OB_RS16710 and OB_RS07900 and OB_RS16875 and OB_RS01870 and OB_RS05510 and OB_RS03670 and OB_RS13890.
- H+ + dATP + GMP <-> GDP + dADP in the cytosol. guanylate kinase (GMP:dATP), encoded by OB_RS07790.
- -> RNA transcription in the cytosol. RNA transcription, encoded by OB_RS00880 and OB_RS17580 and OB_RS07960 and OB_RS17585 and OB_RS10025 and OB_RS07910 and OB_RS17795 and OB_RS08255 and OB_RS00710 and OB_RS09090 and OB_RS00715.
- 2 PPi + 2 H+ + Dehydrosqualene -> 2 Farnesyldiphosphate in the cytosol. farnesyl-diphosphate:farnesyl-diphosphate farnesyltransferase (4,4'-diapophytoene forming) (EC 2.5.1.96), encoded by OB_RS12635. KEGG R07652.
- O2 + 4 H+ + 4 Cytochrome c2+ <-> 2 H2O + 4 Cytochrome c3+ in the cytosol. Ferrocytochrome-c:oxygen oxidoreductase (EC 1.7.2.1, 1.9.3.1), encoded by OB_RS07460 or OB_RS07475 or OB_RS07465 or OB_RS07470. KEGG R00081.
- NADPH + O2 + 2 N-(omega)-Hydroxyarginine <-> NADP + 5 H+ + 2 Citrulline + 2 NO in the cytosol. N-(omega)-Hydroxyarginine,NADPH:oxygen oxidoreductase (EC 1.14.13.39), encoded by OB_RS13765.
- H2O + NAD + Aminoacetaldehyde -> NADH + Glycine + 2 H+ in the cytosol. aldehyde dehydrogenase (aminoacetaldehyde, NAD), encoded by OB_RS01305 and OB_RS16505 and OB_RS13000 and OB_RS02640 and OB_RS09550.
- H2O + Ala-Leu -> L-Alanine + L-Leucine in the cytosol. aminopeptidase (EC 3.4.13.18), encoded by (OB_RS17300 and OB_RS05910) or OB_RS09750.
- ATP + CoA + fa12 -> PPi + AMP + fa12coa in the cytosol. FACOAL170(anteiso) (EC 6.2.1.3), encoded by OB_RS06190 and OB_RS10925 and OB_RS03660 and OB_RS05630 and OB_RS13665.
- -> Protein biosynthesis in the cytosol. Protein biosynthesis, encoded by OB_RS10530 and OB_RS10400 and OB_RS07965 and OB_RS00400 and OB_RS09060 and OB_RS00650 and OB_RS00745 and OB_RS10050 and OB_RS00770 and OB_RS10520 and OB_RS00755 and OB_RS15380 and OB_RS00780 and OB_RS10115 and OB_RS00720 and OB_RS00805 and OB_RS00750 and OB_RS00240 and OB_RS11065 and OB_RS00795 and OB_RS10970 and OB_RS07850 and OB_RS08210 and OB_RS00740 and OB_RS00840 and OB_RS00695 and OB_RS00700 and OB_RS09900 and OB_RS08295 and OB_RS10350 and OB_RS04120 and OB_RS15305 and OB_RS17630 and OB_RS00690 and OB_RS07560 and OB_RS00820 and OB_RS04125 and OB_RS00785 and OB_RS00465 and OB_RS00800 and OB_RS00875 and OB_RS00915 and OB_RS00790 and OB_RS11060 and OB_RS10965 and OB_RS17705 and OB_RS11400 and OB_RS11330 and OB_RS04130 and OB_RS11080 and OB_RS00765 and OB_RS17485 and OB_RS00870 and OB_RS06340 and OB_RS17800 and OB_RS11870 and OB_RS17715 and OB_RS00835 and OB_RS00830 and OB_RS10185 and OB_RS02035 and OB_RS00760 and OB_RS00810 and OB_RS00910 and OB_RS10605 and OB_RS00825 and OB_RS00725 and OB_RS00065 and OB_RS07700 and OB_RS00815 and OB_RS00865 and OB_RS00885 and OB_RS10405 and OB_RS10045 and OB_RS07940 and OB_RS00775 and OB_RS07810 and OB_RS00640.
- 45 UDPglucuronate + 45 UDP-N-acetyl-D-galactosamine <-> 45 UDP + 45 UMP + teichuronic acid (GlcA + GalNac, 45 repeating unit) in the cytosol. teichuronic acid (n=45), unlinked, GalNAc-GlcA repeated, encoded by OB_RS14915 and OB_RS14935.
- ALCTT <-> 2-Oxo-3-hydroxyisovalerate in the cytosol. 2-Acetolactate methylmutase (EC 5.4.99.3), encoded by OB_RS13420. KEGG R03052.
- hexadecanoyl-acp + Malonyl-acyl-carrierprotein- -> CO2 + ACP + 3-Oxooctodecanoyl-ACP in the cytosol. 3-Oxooctodecanoyl-ACP:malonyl-[acyl-carrier-protein] C-acyltransferase (decarboxylating) (EC 2.3.1.0), encoded by OB_RS06320 and OB_RS06325.
- NADPH + H+ + 3-Oxooctodecanoyl-ACP <-> NADP + 3-Hydroxyoctodecanoyl-ACP in the cytosol. 3-Hydroxyoctodecanoyl-ACP:NADP+ oxidoreductase (EC 1.1.1.0), encoded by OB_RS16855 and OB_RS14265 and OB_RS16710 and OB_RS07900 and OB_RS16875 and OB_RS01870 and OB_RS05510 and OB_RS03670 and OB_RS13890.
- 24 UDP-N-acetylglucosamine + Isopentadecanoyllipoteichoic acid (n=24), linked, unsubstituted <-> 24 UDP + Isopentadecanoyllipoteichoic acid (n=24), linked, N-acetyl-D-glucosamine in the cytosol. isopentadecanoyl-lipoteichoic acid synthesis (n=24), linked, N-acetylglucosamine substituted (EC 2.7.8.-), encoded by OB_RS14855 and OB_RS14980.
- H2O + 5-Hydroxyisourate -> CO2 + H+ + (R)-Allantoin in the cytosol. rxn04132, no gene assigned. KEGG R06063.
- D-mannose-6-phosphate <-> D-fructose-6-phosphate in the cytosol. D-mannose-6-phosphate aldose-ketose-isomerase (EC 5.3.1.8), encoded by OB_RS02090 and OB_RS14125. KEGG R00772.
- D-glucose-6-phosphate <-> D-fructose-6-phosphate in the cytosol. D-glucose-6-phosphate aldose-ketose-isomerase (EC 5.3.1.9), encoded by OB_RS12015. KEGG R00771.
- ATP + CoA + fa1 -> PPi + AMP + fa1coa in the cytosol. FACOAL140(ISO) (EC 6.2.1.3), encoded by OB_RS06190 and OB_RS10925 and OB_RS03660 and OB_RS05630 and OB_RS13665.
- H2O + alpha-Methyl-D-glucoside <-> D-Glucose + Methanol in the cytosol. beta-glucosidase (methyl-alpha-D-glucoside) (EC 3.2.1.21), encoded by OB_RS14115 and OB_RS04195.
- D-Glucose <-> D-Fructose in the cytosol. D-glucose aldose-ketose-isomerase (EC 5.3.1.5), encoded by OB_RS15900. KEGG R00307.
- H2O + beta-Methylglucoside <-> D-Glucose + Methanol in the cytosol. beta-glucosidase (EC 3.2.1.21), encoded by OB_RS14115 and OB_RS04195.
- NADH + H+ + 4-methyl-trans-pent-2-enoyl-ACP -> NAD + 4-methyl-pentanoyl-ACP in the cytosol. 4-methyl-trans-pent-2-enoyl-ACP:NAD+ oxidoreductase (A-specific) (EC 1.3.1.0), encoded by OB_RS01310.
- Malonyl-acyl-carrierprotein- + 4-methyl-pentanoyl-ACP -> CO2 + ACP + 6-methyl-3-oxo-heptanoyl-ACP in the cytosol. 4-methyl-pentanoyl-ACP:malonyl-[acyl-carrier-protein] C-acyltransferase (decarboxylating) (EC 2.3.1.0), encoded by OB_RS06320 and OB_RS06325.
- NADPH + H+ + 6-methyl-3-oxo-heptanoyl-ACP <-> NADP + 6-methyl-3-hydroxy-heptanoyl-ACP in the cytosol. 6-methyl-3-oxo-heptanoyl-ACP:NADP+ oxidoreductase (EC 1.1.1.0), encoded by OB_RS16855 and OB_RS14265 and OB_RS16710 and OB_RS07900 and OB_RS16875 and OB_RS01870 and OB_RS05510 and OB_RS03670 and OB_RS13890.
- NADH + H+ + 12-methyl-trans-tridec-2-enoyl-ACP -> NAD + 12-methyl-tridecanoyl-ACP in the cytosol. 12-methyl-trans-tridec-2-enoyl-ACP:NAD+ oxidoreductase (A-specific) (EC 1.3.1.0), encoded by OB_RS01310.
- Malonyl-acyl-carrierprotein- + 12-methyl-tridecanoyl-ACP -> CO2 + ACP + 14-methyl-3-oxo-pentadecanoyl-ACP in the cytosol. 12-methyl-tridecanoyl-ACP:malonyl-[acyl-carrier-protein] C-acyltransferase (decarboxylating) (EC 2.3.1.0), encoded by OB_RS06320 and OB_RS06325.
- NADPH + H+ + 14-methyl-3-oxo-pentadecanoyl-ACP <-> NADP + 14-methyl-3-hydroxy-pentadecanoyl-ACP in the cytosol. 14-methyl-3-oxo-pentadecanoyl-ACP:NADP+ oxidoreductase (EC 1.1.1.0), encoded by OB_RS16855 and OB_RS14265 and OB_RS16710 and OB_RS07900 and OB_RS16875 and OB_RS01870 and OB_RS05510 and OB_RS03670 and OB_RS13890.
- H2O + Glycerone-phosphate -> Phosphate + Glycerone in the cytosol. Glycerone phosphate phosphohydrolase (alkaline optimum) (EC 3.1.3.1, 3.1.3.2), encoded by OB_RS05485 and OB_RS12365. KEGG R01010.
- H+ + Glycerol-3-phosphate + Palmitoyl-CoA -> CoA + 1-hexadecanoyl-sn-glycerol 3-phosphate in the cytosol. glycerol-3-phosphate: acyl-coa acyltransferase (16:0) (EC 2.3.1.15), encoded by OB_RS07890 and OB_RS08720.
- Palmitoyl-CoA + 1-hexadecanoyl-sn-glycerol 3-phosphate -> CoA + 1,2-dihexadecanoyl-sn-glycerol 3-phosphate in the cytosol. palmitoyl-1-acylglycerol-3-phosphate O-acyltransferase (EC 2.3.1.51), encoded by OB_RS04630 and OB_RS09270.
- ATP + CoA + fa11 -> PPi + AMP + fa11coa in the cytosol. FACOAL170(ISO) (EC 6.2.1.3), encoded by OB_RS06190 and OB_RS10925 and OB_RS03660 and OB_RS05630 and OB_RS13665.
- ATP + CoA + fa3 -> PPi + AMP + fa3coa in the cytosol. FACOAL150(ISO) (EC 6.2.1.3), encoded by OB_RS06190 and OB_RS10925 and OB_RS03660 and OB_RS05630 and OB_RS13665.
- NAD + Dihydrolipoamide <-> NADH + H+ + Lipoamide in the cytosol. Dihydrolipoamide:NAD+ oxidoreductase (EC 1.8.1.4), encoded by OB_RS09600 or OB_RS07370. KEGG R01698.
- 24 UDP-N-acetylglucosamine + Isohexadecanoyllipoteichoic acid (n=24), linked, unsubstituted <-> 24 UDP + Isohexadecanoyllipoteichoic acid (n=24), linked, N-acetyl-D-glucosamine in the cytosol. isohexadecanoyl-lipoteichoic acid synthesis (n=24), linked, N-acetylglucosamine substituted (EC 2.7.8.-), encoded by OB_RS14855 and OB_RS14980.
- H2O + cellobiose 6-phoshate -> D-Glucose + D-glucose-6-phosphate in the cytosol. 6-phospho-beta-D-glucosyl-(1->4)-D-glucose 6-phosphoglucohydrolase (EC 3.2.1.86), encoded by OB_RS11690 and OB_RS04345. KEGG R00839.
- NADH + H+ + 8-methyl-trans-non-2-enoyl-ACP -> NAD + 8-methyl-nonanoyl-ACP in the cytosol. 8-methyl-trans-non-2-enoyl-ACP:NAD+ oxidoreductase (A-specific) (EC 1.3.1.0), encoded by OB_RS01310.
- Malonyl-acyl-carrierprotein- + 8-methyl-nonanoyl-ACP -> CO2 + ACP + 10-methyl-3-oxo-undecanoyl-ACP in the cytosol. 8-methyl-nonanoyl-ACP:malonyl-[acyl-carrier-protein] C-acyltransferase (decarboxylating) (EC 2.3.1.0), encoded by OB_RS06320 and OB_RS06325.
- NADPH + H+ + 10-methyl-3-oxo-undecanoyl-ACP <-> NADP + 10-methyl-3-hydroxy-undecanoyl-ACP in the cytosol. 10-methyl-3-oxo-undecanoyl-ACP:NADP+ oxidoreductase (EC 1.1.1.0), encoded by OB_RS16855 and OB_RS14265 and OB_RS16710 and OB_RS07900 and OB_RS16875 and OB_RS01870 and OB_RS05510 and OB_RS03670 and OB_RS13890.
- Phosphate + Glycogen <-> Glucose-1-phosphate + glycogen(n-1) in the cytosol. 1,4-alpha-glucan-branching enzyme, encoded by OB_RS02275.
- H2O + 5-Hydroxyisourate -> CO2 + H+ + Allantoin in the cytosol. rxn04133, no gene assigned. KEGG R06064.
- H2O + NG,NG-Dimethyl-L-arginine -> Citrulline + (CH3)2NH in the cytosol. Nomega,Nomega'-dimethyl-L-arginine dimethylamidohydrolase (EC 3.5.3.18), encoded by OB_RS03165. KEGG R02513.
- H2O + Acetamide -> NH3 + Acetate in the cytosol. Acetamide amidohydrolase (EC 3.5.1.4), encoded by OB_RS15860. KEGG R00321.
- 24 UDP-N-acetylglucosamine + Myristoyllipoteichoic acid (n=24), linked, unsubstituted <-> 24 UDP + Myristoyllipoteichoic acid (n=24), linked, N-acetyl-D-glucosamine in the cytosol. myristoyl-lipoteichoic acid synthesis (n=24), linked, N-acetylglucosamine substituted (EC 2.7.8.-), encoded by OB_RS14855 and OB_RS14980.
- H2O + Cystathionine -> NH3 + Pyruvate + Homocysteine in the cytosol. Cystathionine L-homocysteine-lyase (deaminating) (EC 4.4.1.8), encoded by OB_RS12025. KEGG R01285.
- TPP + ALCTT <-> Pyruvate + 2-Hydroxyethyl-ThPP in the cytosol. 2-Acetolactate pyruvate-lyase (carboxylating) (EC 2.2.1.6), encoded by OB_RS13425 and OB_RS13430. KEGG R03050.
- 2-Oxobutyrate + 2-Hydroxyethyl-ThPP <-> TPP + 2-Aceto-2-hydroxybutanoate in the cytosol. (S)-2-Aceto-2-hydroxybutanoate pyruvate-lyase (carboxylating) (EC 2.2.1.6), encoded by OB_RS13425 and OB_RS13430. KEGG R04673.
- NADH + H+ + trans-Octodec-2-enoyl-ACP -> NAD + Octodecanoyl-ACP in the cytosol. trans-Octodec-2-enoyl-ACP:NAD+ oxidoreductase (A-specific) (EC 1.3.1.0), encoded by OB_RS01310.
- O2 + 2 Isobutyryl-CoA -> 2 H2O + 2 Methacrylyl-CoA in the cytosol. 2-Methylpropanoyl-CoA:oxygen 2,3-oxidoreductase (EC 1.3.99.2), encoded by OB_RS15355 and OB_RS04605 and OB_RS13650 and OB_RS03750 and OB_RS04360 and OB_RS15360 and OB_RS01705.
- 24 UDP-N-acetylglucosamine + Isotetradecanoyllipoteichoic acid (n=24), linked, unsubstituted <-> 24 UDP + Isotetradecanoyllipoteichoic acid (n=24), linked, N-acetyl-D-glucosamine in the cytosol. isotetradecanoyl-lipoteichoic acid synthesis (n=24), linked, N-acetylglucosamine substituted (EC 2.7.8.-), encoded by OB_RS14855 and OB_RS14980.
- UDP-glucose + 1,2-Dianteisoheptadecanoyl-sn-glycerol -> UDP + Monoglucosyl-1,2 dianteisoheptadecanoylglycerol in the cytosol. anteisoheptadecanoyl-UDP-glucosyltransferase (monoglucosyl), no gene assigned.
- UDP-glucose + Monoglucosyl-1,2 dianteisoheptadecanoylglycerol -> UDP + Diglucosyl-1,2 dianteisoheptadecanoylglycerol in the cytosol. anteisoheptadecanoyl-UDP-glucosyltransferase (diglucosyl), no gene assigned.
- 24 CDPglycerol + Diglucosyl-1,2 dianteisoheptadecanoylglycerol -> 24 CMP + 24 H+ + Anteisoheptadecanoyllipoteichoic acid (n=24), linked, unsubstituted in the cytosol. anteisoheptadecanoyl-lipoteichoic acid synthesis (n=24), linked, unsubstituted (EC 2.7.8.12), no gene assigned.
- 24 UDP-N-acetylglucosamine + Anteisoheptadecanoyllipoteichoic acid (n=24), linked, unsubstituted <-> 24 UDP + Anteisoheptadecanoyllipoteichoic acid (n=24), linked, N-acetyl-D-glucosamine in the cytosol. anteisoheptadecanoyl-lipoteichoic acid synthesis (n=24), linked, N-acetylglucosamine substituted (EC 2.7.8.-), encoded by OB_RS14980 and OB_RS14855.
- 24 ATP + 24 D-Alanine + Anteisoheptadecanoyllipoteichoic acid (n=24), linked, unsubstituted -> 24 PPi + 24 AMP + 48 H+ + Anteisoheptadecanoyllipoteichoic acid (n=24), linked, D-alanine substituted in the cytosol. anteisoheptadecanoyl-lipoteichoic acid synthesis (n=24), unlinked, D-alanine substituted, no gene assigned.
- 24 UDP-glucose + Anteisoheptadecanoyllipoteichoic acid (n=24), linked, unsubstituted -> 24 UDP + Anteisoheptadecanoyllipoteichoic acid (n=24), linked, glucose substituted in the cytosol. anteisoheptadecanoyl-lipoteichoic acid synthesis (n=24), linked, glucose substituted (EC 2.4.1.52), no gene assigned.
- H2O + Adenosine 3-5-bisphosphate -> Phosphate + AMP in the cytosol. Adenosine 3',5'-bisphosphate 3'-phosphohydrolase (EC 3.1.3.7), no gene assigned. KEGG R00188.
- H+ + 5-Methylthioadenosine + L-Homoserine -> H2O + S-Adenosyl-L-methionine in the cytosol. S-Adenosyl-L-methionine hydrolase (EC 3.3.1.2), no gene assigned. KEGG R00175.
- H2O + AIR -> 0.5 O2 + Phosphate + H+ + Glycolaldehyde + Toxopyrimidine in the cytosol. 4-amino-5-hydroxymethyl-2-methylpyrimidine synthetase, no gene assigned.
- O2 + 2-Octaprenyl-6-methoxyphenol -> H2O + 2-Octaprenyl-6-methoxy-1,4-benzoquinone in the cytosol. 2-octaprenyl-6-methoxyphenol hydroxylase, no gene assigned.
- UDP-glucose + 1,2-Diacyl-sn-glycerol dioctadecanoyl -> UDP + Monoglucosyl-1,2 distearoylglycerol in the cytosol. stearoyl-UDP-glucosyltransferase (monoglucosyl), no gene assigned.
- UDP-glucose + Monoglucosyl-1,2 distearoylglycerol -> UDP + Diglucosyl-1,2 distearoylglycerol in the cytosol. stearoyl-UDP-glucosyltransferase (diglucosyl), no gene assigned.
- 24 CDPglycerol + Diglucosyl-1,2 distearoylglycerol -> 24 CMP + 24 H+ + Stearoyllipoteichoic acid (n=24), linked, unsubstituted in the cytosol. stearoyl-lipoteichoic acid synthesis (n=24), linked, unsubstituted (EC 2.7.8.12), no gene assigned.
- 24 UDP-N-acetylglucosamine + Stearoyllipoteichoic acid (n=24), linked, unsubstituted <-> 24 UDP + Stearoyllipoteichoic acid (n=24), linked, N-acetyl-D-glucosamine in the cytosol. stearoyl-lipoteichoic acid synthesis (n=24), linked, N-acetylglucosamine substituted (EC 2.7.8.-), encoded by OB_RS14855 and OB_RS14980.
- 24 UDP-glucose + Stearoyllipoteichoic acid (n=24), linked, unsubstituted -> 24 UDP + Stearoyllipoteichoic acid (n=24), linked, glucose substituted in the cytosol. stearoyl-lipoteichoic acid synthesis (n=24), linked, glucose substituted (EC 2.4.1.52), no gene assigned.
- 24 ATP + 24 D-Alanine + Stearoyllipoteichoic acid (n=24), linked, unsubstituted -> 24 PPi + 24 AMP + 48 H+ + Stearoyllipoteichoic acid (n=24), linked, D-alanine substituted in the cytosol. stearoyl-lipoteichoic acid synthesis (n=24), unlinked, D-alanine substituted, no gene assigned.
- Isopentenyldiphosphate + all-trans-Heptaprenyl diphosphate -> PPi + H+ + Farnesylfarnesylgeraniol in the cytosol. rxn12008 (EC 2.5.1.-), no gene assigned. KEGG R05611.
- UDP-glucose + 1,2-Diisoheptadecanoyl-sn-glycerol -> UDP + Monoglucosyl-1,2 diisoheptadecanoylglycerol in the cytosol. isoheptadecanoyl-UDP-glucosyltransferase (monoglucosyl), no gene assigned.
- UDP-glucose + Monoglucosyl-1,2 diisoheptadecanoylglycerol -> UDP + Diglucosyl-1,2 diisoheptadecanoylglycerol in the cytosol. isoheptadecanoyl-UDP-glucosyltransferase (diglucosyl), no gene assigned.
- 24 CDPglycerol + Diglucosyl-1,2 diisoheptadecanoylglycerol -> 24 CMP + 24 H+ + Isoheptadecanoyllipoteichoic acid (n=24), linked, unsubstituted in the cytosol. isoheptadecanoyl-lipoteichoic acid synthesis (n=24), linked, unsubstituted (EC 2.7.8.12), no gene assigned.
- 24 UDP-N-acetylglucosamine + Isoheptadecanoyllipoteichoic acid (n=24), linked, unsubstituted <-> 24 UDP + Isoheptadecanoyllipoteichoic acid (n=24), linked, N-acetyl-D-glucosamine in the cytosol. isoheptadecanoyl-lipoteichoic acid synthesis (n=24), linked, N-acetylglucosamine substituted (EC 2.7.8.-), encoded by OB_RS14980 and OB_RS14855.
- 24 ATP + 24 D-Alanine + Isoheptadecanoyllipoteichoic acid (n=24), linked, unsubstituted -> 24 PPi + 24 AMP + 48 H+ + Isoheptadecanoyllipoteichoic acid (n=24), linked, D-alanine substituted in the cytosol. isoheptadecanoyl-lipoteichoic acid synthesis (n=24), unlinked, D-alanine substituted, no gene assigned.
- 24 UDP-glucose + Isoheptadecanoyllipoteichoic acid (n=24), linked, unsubstituted -> 24 UDP + Isoheptadecanoyllipoteichoic acid (n=24), linked, glucose substituted in the cytosol. isoheptadecanoyl-lipoteichoic acid synthesis (n=24), linked, glucose substituted (EC 2.4.1.52), no gene assigned.
- H2O + 30 UDP-glucose + 30 UDP-N-acetyl-D-galactosamine -> 30 UDP + 30 H+ + 30 UMP + tcam in the cytosol. TECA4S, no gene assigned.
- 45 CDPglycerol + N-Acetyl-beta-D-mannosaminyl-1,4-N-acetyl-D- glucosaminyldiphosphoundecaprenol -> 45 CMP + 45 H+ + Prenol-45n teichoic acid in the cytosol. CDP-glycerol:poly(glycerophosphate) glycerophosphotransferase (EC 2.7.8.12), no gene assigned.
- 45 ATP + 45 D-Alanine + Prenol-45n teichoic acid -> 45 PPi + 45 AMP + 90 H+ + Prenol-45n teichoic acid-alanine substituted in the cytosol. D-alanine-poly(phosphoribitol) ligase (EC 6.1.1.13), no gene assigned.
- 45 UDP-glucose + Prenol-45n teichoic acid -> 45 UDP + Prenol-45n teichoic acid-glucose substituted in the cytosol. Poly(glycerol-phosphate) alpha-glucosyltransferase (EC 2.4.1.52), no gene assigned.
- O2 + 2 2-Octaprenylphenol -> 2 2-Octaprenyl-6-hydroxyphenol in the cytosol. 2-octaprenylphenol hydroxylase, no gene assigned.
- 2 S-Adenosyl-homocysteine + 2 H+ + Theophylline -> 2 S-Adenosyl-L-methionine + XAN in the cytosol. rxn12060, no gene assigned. KEGG R08410.
- H2O + trdox + Peptide-L-methionine <-> trdrd + Peptide-L-methionine (R)-S-oxide in the cytosol. peptide-methionine:thioredoxin-disulfide S-oxidoreductase (EC 1.8.4.12), encoded by OB_RS08940. KEGG R07607.
- H2O2 + trdrd -> 2 H2O + trdox in the cytosol. hydrogen peroxide reductase (thioredoxin) (EC 1.11.1.-), encoded by OB_RS01610 and OB_RS12260 and OB_RS06135 and OB_RS12000 and OB_RS10900 and OB_RS03190.